Butanoate metabolism in Mycolicibacterium fortuitum
Subsystem of Mycobacterium_fortuitum_subsp_fortuitum_DSM_46621 (opencobra/cobratoolbox), a genome-scale metabolic model of Mycolicibacterium fortuitum. It holds 9 reactions and 54 genes.

- NADH + H+ + trans-Hex-2-enoyl-CoA <-> NAD+ + Hexanoyl-CoA (n-C6:0CoA) in the cytosol. acyl-CoA dehydrogenase (hexanoyl-CoA) (EC 1.3.1.44), encoded by g.25575.CDS.1079 or g.25575.CDS.3490 or g.25575.CDS.3397 or g.25575.CDS.5438 or g.25575.CDS.1916 or g.25575.CDS.5252 or g.25575.CDS.4697 or g.25575.CDS.5124 or g.25575.CDS.1660.
- NAD+ + (R)-3-hydroxybutyrate <-> NADH + H+ + acetoacetate in the cytosol. (R)-3-Hydroxybutanoate:NAD+ oxidoreductase (EC 1.1.1.30), encoded by g.25575.CDS.1165.
- H+ + FAD + glutaryl-CoA(5-) -> CO2 + FADH2 + crotonoyl-CoA(4-) in the cytosol. glutaryl-CoA dehydrogenase, encoded by g.25575.CDS.3891 or g.25575.CDS.995.
- NADH + H+ + crotonoyl-CoA(4-) <-> NAD+ + Butanoyl-CoA in the cytosol. acyl-CoA dehydrogenase (butanoyl-CoA) (EC 1.3.1.44, 1.3.1.9, 1.3.99.2), encoded by (g.25575.CDS.1079 or g.25575.CDS.5438 or g.25575.CDS.3397 or g.25575.CDS.1916 or g.25575.CDS.3490 or g.25575.CDS.5252 or g.25575.CDS.1660 or g.25575.CDS.5124 or g.25575.CDS.4697) or (g.25575.CDS.5654 or g.25575.CDS.336 or g.25575.CDS.937 or g.25575.CDS.5225 or g.25575.CDS.3259 or g.25575.CDS.3265 or g.25575.CDS.5610 or g.25575.CDS.1851 or g.25575.CDS.3009 or g.25575.CDS.5905 or g.25575.CDS.5214 or g.25575.CDS.2000 or g.25575.CDS.1662 or g.25575.CDS.3391 or g.25575.CDS.1378 or g.25575.CDS.1822 or g.25575.CDS.969 or g.25575.CDS.5091 or g.25575.CDS.4363 or g.25575.CDS.972 or g.25575.CDS.5604 or g.25575.CDS.3898 or g.25575.CDS.5690 or g.25575.CDS.5039 or g.25575.CDS.2171 or g.25575.CDS.721).
- FAD + Butanoyl-CoA -> FADH2 + crotonoyl-CoA(4-) in the cytosol. acyl-CoA dehydrogenase (butanoyl-CoA), encoded by (g.25575.CDS.4187 or g.25575.CDS.964 or g.25575.CDS.5508 or g.25575.CDS.5955 or g.25575.CDS.1608 or g.25575.CDS.4440) or (g.25575.CDS.351 or g.25575.CDS.195 or g.25575.CDS.1158).
- Hydroxymethylglutaryl-CoA -> Acetyl-CoA + acetoacetate in the cytosol. Hydroxymethylglutaryl-CoA lyase (EC 4.1.3.4), encoded by g.25575.CDS.5181 or g.25575.CDS.5355.
- H+ + NADPH + Acetoacetyl-CoA -> NADP+ + (S)-3-hydroxybutanoyl-CoA(4-) in the cytosol. acetoacetyl-CoA reductase reversible, encoded by (g.25575.CDS.1033 or g.25575.CDS.4343) or (g.25575.CDS.4343 or g.25575.CDS.1033).
- (S)-3-hydroxybutanoyl-CoA(4-) <-> (R)-3-hydroxybutanoyl-CoA(4-) in the cytosol. (S)-3-Hydroxybutanoyl-coa[c] 3-epimerase, encoded by g.25575.CDS.5132 or g.25575.CDS.5132.
- H2O + NAD+ + Succinic semialdehyde <-> NADH + 2 H+ + Succinate in the cytosol. succinate-semialdehyde dehydrogenase (NAD), reversible, encoded by g.25575.CDS.3503 or g.25575.CDS.3876.